modelKMX_Humantransferin (edkerk/pcSecYeastSpecies): Reactions with no subsystem (part 57 of 106)
Organism: an organism or community that the file does not name
17128 reactions and 738 genes.

12748. r_KLMA_30149_subunit_degradation
   539 ATP + 539 H2O + KLMA 30149 subunit => 539 H+ + 539 ADP + 539 phosphate + 27 L-glycine + 22 L-serine + 29 L-glutamate + 14 L-glutamine + 31 L-aspartate + 27 L-alanine + 14 L-asparagine + 15 L-arginine + 34 L-threonine + L-cysteine + 5 L-tryptophan + 12 L-methionine + 30 L-leucine + 30 L-valine + 32 L-isoleucine + 37 L-lysine + 12 L-proline + 10 L-histidine + 18 L-phenylalanine + 16 L-tyrosine  (cytoplasm)

12749. KLMA_30152 signal peptide recognition
   KLMA 30152 peptide => KLMA 30152 translocate 1  (cytoplasm)

12750. KLMA_30152 signal peptide recognition
   KLMA 30152 translocate 1 => KLMA 30152 translocate 2  (cytoplasm)

12751. Biding of KLMA_30152-SRPC-SRC to the translocator SEC61C SRCPC and SRC dissociation
   2 H2O + 2 GTP + KLMA 30152 translocate 2 => H+ + 2 phosphate + 2 GDP + KLMA 30152 translocate 3  (cytoplasm)

12752. Biding of KLMA_30152-SRPC-SRC to the translocator SEC61C alternative SRCPC and SRC dissociation
   2 H2O + 2 GTP + KLMA 30152 translocate 2 => H+ + 2 phosphate + 2 GDP + KLMA 30152 translocate 3  (cytoplasm)

12753. KLMA_30154 folding into c
   KLMA 30154 peptide => KLMA 30154 folding  (cytoplasm)

12754. KLMA_30154 Misfolding
   KLMA 30154 folding => KLMA 30154 misfolding  (cytoplasm)

12755. KLMA_30154 Misfolding
   KLMA 30154 misfolding => KLMA 30154 subunit  (cytoplasm)

12756. r_KLMA_30154_subunit_degradation
   868 ATP + 868 H2O + KLMA 30154 subunit => 868 H+ + 868 ADP + 868 phosphate + 32 L-glycine + 43 L-serine + 57 L-glutamate + 16 L-glutamine + 42 L-aspartate + 40 L-alanine + 45 L-asparagine + 43 L-arginine + 32 L-threonine + 5 L-cysteine + 10 L-tryptophan + 16 L-methionine + 61 L-leucine + 39 L-valine + 37 L-isoleucine + 32 L-lysine + 32 L-proline + 22 L-histidine + 35 L-phenylalanine + 30 L-tyrosine  (cytoplasm)

12757. KLMA_30155_Post_translation_PSTA_sec_RAC_complex
   KLMA 30155 peptide => KLMA 30155 translocate 1  (cytoplasm)

12758. KLMA_30155_Post_translation_PSTA_sec_Ssa1_Ydj1_Snl1_complex
   ATP + H2O + KLMA 30155 translocate 1 => H+ + ADP + phosphate + KLMA 30155 translocate 2  (cytoplasm)

12759. KLMA_30155_Post_translation_PSTA_sec_SEC61SEC63C_complex
   KLMA 30155 translocate 2 => KLMA 30155 translocate 3  (cytoplasm)

12760. KLMA_30158 signal peptide recognition
   KLMA 30158 peptide => KLMA 30158 translocate 1  (cytoplasm)

12761. KLMA_30158 signal peptide recognition
   KLMA 30158 translocate 1 => KLMA 30158 translocate 2  (cytoplasm)

12762. Biding of KLMA_30158-SRPC-SRC to the translocator SEC61C SRCPC and SRC dissociation
   2 H2O + 2 GTP + KLMA 30158 translocate 2 => H+ + 2 phosphate + 2 GDP + KLMA 30158 translocate 3  (cytoplasm)

12763. Biding of KLMA_30158-SRPC-SRC to the translocator SEC61C alternative SRCPC and SRC dissociation
   2 H2O + 2 GTP + KLMA 30158 translocate 2 => H+ + 2 phosphate + 2 GDP + KLMA 30158 translocate 3  (cytoplasm)

12764. KLMA_30164 signal peptide recognition
   KLMA 30164 peptide => KLMA 30164 translocate 1  (cytoplasm)

12765. KLMA_30164 signal peptide recognition
   KLMA 30164 translocate 1 => KLMA 30164 translocate 2  (cytoplasm)

12766. Biding of KLMA_30164-SRPC-SRC to the translocator SEC61C SRCPC and SRC dissociation
   2 H2O + 2 GTP + KLMA 30164 translocate 2 => H+ + 2 phosphate + 2 GDP + KLMA 30164 translocate 3  (cytoplasm)

12767. Biding of KLMA_30164-SRPC-SRC to the translocator SEC61C alternative SRCPC and SRC dissociation
   2 H2O + 2 GTP + KLMA 30164 translocate 2 => H+ + 2 phosphate + 2 GDP + KLMA 30164 translocate 3  (cytoplasm)

12768. KLMA_30168 folding into c
   KLMA 30168 peptide => KLMA 30168 folding  (cytoplasm)

12769. KLMA_30168 Misfolding
   KLMA 30168 folding => KLMA 30168 misfolding  (cytoplasm)

12770. KLMA_30168 Misfolding
   KLMA 30168 misfolding => KLMA 30168 subunit  (cytoplasm)

12771. r_KLMA_30168_subunit_degradation
   442 ATP + 442 H2O + KLMA 30168 subunit => 442 H+ + 442 ADP + 442 phosphate + 14 L-glycine + 25 L-serine + 26 L-glutamate + 9 L-glutamine + 23 L-aspartate + 33 L-alanine + 19 L-asparagine + 9 L-arginine + 20 L-threonine + 7 L-cysteine + L-tryptophan + 10 L-methionine + 25 L-leucine + 23 L-valine + 23 L-isoleucine + 28 L-lysine + 8 L-proline + 9 L-histidine + 22 L-phenylalanine + 7 L-tyrosine  (cytoplasm)

12772. KLMA_30194_Post_translation_PSTA_sec_RAC_complex
   KLMA 30194 peptide => KLMA 30194 translocate 1  (cytoplasm)

12773. KLMA_30194_Post_translation_PSTA_sec_Ssa1_Ydj1_Snl1_complex
   ATP + H2O + KLMA 30194 translocate 1 => H+ + ADP + phosphate + KLMA 30194 translocate 2  (cytoplasm)

12774. KLMA_30194_Post_translation_PSTA_sec_SEC61SEC63C_complex
   KLMA 30194 translocate 2 => KLMA 30194 translocate 3  (cytoplasm)

12775. KLMA_30199 folding into c
   KLMA 30199 peptide => KLMA 30199 folding  (cytoplasm)

12776. KLMA_30199 Misfolding
   KLMA 30199 folding => KLMA 30199 misfolding  (cytoplasm)

12777. KLMA_30199 Misfolding
   KLMA 30199 misfolding => KLMA 30199 subunit  (cytoplasm)

12778. r_KLMA_30199_subunit_degradation
   526 ATP + 526 H2O + KLMA 30199 subunit => 526 H+ + 526 ADP + 526 phosphate + 15 L-glycine + 21 L-serine + 45 L-glutamate + 8 L-glutamine + 22 L-aspartate + 40 L-alanine + 21 L-asparagine + 16 L-arginine + 16 L-threonine + 3 L-cysteine + 6 L-tryptophan + 13 L-methionine + 35 L-leucine + 21 L-valine + 25 L-isoleucine + 36 L-lysine + 12 L-proline + 11 L-histidine + 29 L-phenylalanine + 11 L-tyrosine  (cytoplasm)

12779. KLMA_30203 folding into c
   KLMA 30203 peptide => KLMA 30203 folding  (cytoplasm)

12780. KLMA_30203 Misfolding
   KLMA 30203 folding => KLMA 30203 misfolding  (cytoplasm)

12781. KLMA_30203 Misfolding
   KLMA 30203 misfolding => KLMA 30203 subunit  (cytoplasm)

12782. r_KLMA_30203_subunit_degradation
   669 ATP + 669 H2O + KLMA 30203 subunit => 669 H+ + 669 ADP + 669 phosphate + 23 L-glycine + 31 L-serine + 30 L-glutamate + 27 L-glutamine + 31 L-aspartate + 24 L-alanine + 24 L-asparagine + 22 L-arginine + 33 L-threonine + 8 L-cysteine + 7 L-tryptophan + 14 L-methionine + 55 L-leucine + 30 L-valine + 25 L-isoleucine + 39 L-lysine + 25 L-proline + 11 L-histidine + 28 L-phenylalanine + 29 L-tyrosine  (cytoplasm)

12783. KLMA_30204 signal peptide recognition
   KLMA 30204 peptide => KLMA 30204 translocate 1  (cytoplasm)

12784. KLMA_30204 signal peptide recognition
   KLMA 30204 translocate 1 => KLMA 30204 translocate 2  (cytoplasm)

12785. Biding of KLMA_30204-SRPC-SRC to the translocator SEC61C SRCPC and SRC dissociation
   2 H2O + 2 GTP + KLMA 30204 translocate 2 => H+ + 2 phosphate + 2 GDP + KLMA 30204 translocate 3  (cytoplasm)

12786. Biding of KLMA_30204-SRPC-SRC to the translocator SEC61C alternative SRCPC and SRC dissociation
   2 H2O + 2 GTP + KLMA 30204 translocate 2 => H+ + 2 phosphate + 2 GDP + KLMA 30204 translocate 3  (cytoplasm)

12787. KLMA_30208_Post_translation_PSTA_sec_RAC_complex
   KLMA 30208 peptide => KLMA 30208 translocate 1  (cytoplasm)

12788. KLMA_30208_Post_translation_PSTA_sec_Ssa1_Ydj1_Snl1_complex
   ATP + H2O + KLMA 30208 translocate 1 => H+ + ADP + phosphate + KLMA 30208 translocate 2  (cytoplasm)

12789. KLMA_30208_Post_translation_PSTA_sec_SEC61SEC63C_complex
   KLMA 30208 translocate 2 => KLMA 30208 translocate 3  (cytoplasm)

12790. KLMA_30211 folding into c
   KLMA 30211 peptide => KLMA 30211 folding  (cytoplasm)

12791. KLMA_30211 Misfolding
   KLMA 30211 folding => KLMA 30211 misfolding  (cytoplasm)

12792. KLMA_30211 Misfolding
   KLMA 30211 misfolding => KLMA 30211 subunit  (cytoplasm)

12793. r_KLMA_30211_subunit_degradation
   516 ATP + 516 H2O + KLMA 30211 subunit => 516 H+ + 516 ADP + 516 phosphate + 27 L-glycine + 20 L-serine + 31 L-glutamate + 18 L-glutamine + 22 L-aspartate + 31 L-alanine + 18 L-asparagine + 9 L-arginine + 14 L-threonine + 3 L-cysteine + L-tryptophan + 9 L-methionine + 38 L-leucine + 31 L-valine + 21 L-isoleucine + 43 L-lysine + 26 L-proline + 6 L-histidine + 16 L-phenylalanine + 14 L-tyrosine  (cytoplasm)

12794. KLMA_30221 signal peptide recognition
   KLMA 30221 peptide => KLMA 30221 translocate 1  (cytoplasm)

12795. KLMA_30221 signal peptide recognition
   KLMA 30221 translocate 1 => KLMA 30221 translocate 2  (cytoplasm)

12796. Biding of KLMA_30221-SRPC-SRC to the translocator SEC61C SRCPC and SRC dissociation
   2 H2O + 2 GTP + KLMA 30221 translocate 2 => H+ + 2 phosphate + 2 GDP + KLMA 30221 translocate 3  (cytoplasm)

12797. Biding of KLMA_30221-SRPC-SRC to the translocator SEC61C alternative SRCPC and SRC dissociation
   2 H2O + 2 GTP + KLMA 30221 translocate 2 => H+ + 2 phosphate + 2 GDP + KLMA 30221 translocate 3  (cytoplasm)

12798. KLMA_30225 folding into c
   KLMA 30225 peptide => KLMA 30225 folding  (cytoplasm)

12799. KLMA_30225 Misfolding
   KLMA 30225 folding => KLMA 30225 misfolding  (cytoplasm)

12800. KLMA_30225 Misfolding
   KLMA 30225 misfolding => KLMA 30225 subunit  (cytoplasm)

12801. r_KLMA_30225_subunit_degradation
   442 ATP + 442 H2O + KLMA 30225 subunit => 442 H+ + 442 ADP + 442 phosphate + 20 L-glycine + 22 L-serine + 26 L-glutamate + 13 L-glutamine + 15 L-aspartate + 22 L-alanine + 14 L-asparagine + 15 L-arginine + 19 L-threonine + 5 L-cysteine + 3 L-tryptophan + 15 L-methionine + 26 L-leucine + 21 L-valine + 23 L-isoleucine + 23 L-lysine + 20 L-proline + 9 L-histidine + 21 L-phenylalanine + 9 L-tyrosine  (cytoplasm)

12802. KLMA_30227 folding into c
   KLMA 30227 peptide => KLMA 30227 folding  (cytoplasm)

12803. KLMA_30227 Misfolding
   KLMA 30227 folding => KLMA 30227 misfolding  (cytoplasm)

12804. KLMA_30227 Misfolding
   KLMA 30227 misfolding => KLMA 30227 subunit  (cytoplasm)

12805. r_KLMA_30227_subunit_degradation
   2502 ATP + 2502 H2O + KLMA 30227 subunit => 2502 H+ + 2502 ADP + 2502 phosphate + 92 L-glycine + 218 L-serine + 92 L-glutamate + 73 L-glutamine + 127 L-aspartate + 93 L-alanine + 151 L-asparagine + 78 L-arginine + 132 L-threonine + 16 L-cysteine + 12 L-tryptophan + 41 L-methionine + 207 L-leucine + 104 L-valine + 119 L-isoleucine + 129 L-lysine + 80 L-proline + 53 L-histidine + 66 L-phenylalanine + 43 L-tyrosine  (cytoplasm)

12806. KLMA_30233 signal peptide recognition
   KLMA 30233 peptide => KLMA 30233 translocate 1  (cytoplasm)

12807. KLMA_30233 signal peptide recognition
   KLMA 30233 translocate 1 => KLMA 30233 translocate 2  (cytoplasm)

12808. Biding of KLMA_30233-SRPC-SRC to the translocator SEC61C SRCPC and SRC dissociation
   2 H2O + 2 GTP + KLMA 30233 translocate 2 => H+ + 2 phosphate + 2 GDP + KLMA 30233 translocate 3  (cytoplasm)

12809. Biding of KLMA_30233-SRPC-SRC to the translocator SEC61C alternative SRCPC and SRC dissociation
   2 H2O + 2 GTP + KLMA 30233 translocate 2 => H+ + 2 phosphate + 2 GDP + KLMA 30233 translocate 3  (cytoplasm)

12810. KLMA_30234 signal peptide recognition
   KLMA 30234 peptide => KLMA 30234 translocate 1  (cytoplasm)

12811. KLMA_30234 signal peptide recognition
   KLMA 30234 translocate 1 => KLMA 30234 translocate 2  (cytoplasm)

12812. Biding of KLMA_30234-SRPC-SRC to the translocator SEC61C SRCPC and SRC dissociation
   2 H2O + 2 GTP + KLMA 30234 translocate 2 => H+ + 2 phosphate + 2 GDP + KLMA 30234 translocate 3  (cytoplasm)

12813. Biding of KLMA_30234-SRPC-SRC to the translocator SEC61C alternative SRCPC and SRC dissociation
   2 H2O + 2 GTP + KLMA 30234 translocate 2 => H+ + 2 phosphate + 2 GDP + KLMA 30234 translocate 3  (cytoplasm)

12814. KLMA_30247 signal peptide recognition
   KLMA 30247 peptide => KLMA 30247 translocate 1  (cytoplasm)

12815. KLMA_30247 signal peptide recognition
   KLMA 30247 translocate 1 => KLMA 30247 translocate 2  (cytoplasm)

12816. Biding of KLMA_30247-SRPC-SRC to the translocator SEC61C SRCPC and SRC dissociation
   2 H2O + 2 GTP + KLMA 30247 translocate 2 => H+ + 2 phosphate + 2 GDP + KLMA 30247 translocate 3  (cytoplasm)

12817. Biding of KLMA_30247-SRPC-SRC to the translocator SEC61C alternative SRCPC and SRC dissociation
   2 H2O + 2 GTP + KLMA 30247 translocate 2 => H+ + 2 phosphate + 2 GDP + KLMA 30247 translocate 3  (cytoplasm)

12818. KLMA_30250 folding into c
   KLMA 30250 peptide => KLMA 30250 folding  (cytoplasm)

12819. KLMA_30250 Misfolding
   KLMA 30250 folding => KLMA 30250 misfolding  (cytoplasm)

12820. KLMA_30250 Misfolding
   KLMA 30250 misfolding => KLMA 30250 subunit  (cytoplasm)

12821. r_KLMA_30250_subunit_degradation
   799 ATP + 799 H2O + KLMA 30250 subunit => 799 H+ + 799 ADP + 799 phosphate + 46 L-glycine + 54 L-serine + 43 L-glutamate + 36 L-glutamine + 30 L-aspartate + 31 L-alanine + 26 L-asparagine + 28 L-arginine + 39 L-threonine + 6 L-cysteine + 3 L-tryptophan + 11 L-methionine + 70 L-leucine + 47 L-valine + 39 L-isoleucine + 35 L-lysine + 26 L-proline + 12 L-histidine + 21 L-phenylalanine + 13 L-tyrosine  (cytoplasm)

12822. KLMA_30254 folding into c
   KLMA 30254 peptide => KLMA 30254 folding  (cytoplasm)

12823. KLMA_30254 Misfolding
   KLMA 30254 folding => KLMA 30254 misfolding  (cytoplasm)

12824. KLMA_30254 Misfolding
   KLMA 30254 misfolding => KLMA 30254 subunit  (cytoplasm)

12825. r_KLMA_30254_subunit_degradation
   911 ATP + 911 H2O + KLMA 30254 subunit => 911 H+ + 911 ADP + 911 phosphate + 52 L-glycine + 68 L-serine + 45 L-glutamate + 29 L-glutamine + 65 L-aspartate + 76 L-alanine + 35 L-asparagine + 22 L-arginine + 42 L-threonine + L-cysteine + 6 L-tryptophan + 15 L-methionine + 46 L-leucine + 39 L-valine + 34 L-isoleucine + 39 L-lysine + 51 L-proline + 19 L-histidine + 13 L-phenylalanine + 5 L-tyrosine  (cytoplasm)

12826. KLMA_30267 signal peptide recognition
   KLMA 30267 peptide => KLMA 30267 translocate 1  (cytoplasm)

12827. KLMA_30267 signal peptide recognition
   KLMA 30267 translocate 1 => KLMA 30267 translocate 2  (cytoplasm)

12828. Biding of KLMA_30267-SRPC-SRC to the translocator SEC61C SRCPC and SRC dissociation
   2 H2O + 2 GTP + KLMA 30267 translocate 2 => H+ + 2 phosphate + 2 GDP + KLMA 30267 translocate 3  (cytoplasm)

12829. Biding of KLMA_30267-SRPC-SRC to the translocator SEC61C alternative SRCPC and SRC dissociation
   2 H2O + 2 GTP + KLMA 30267 translocate 2 => H+ + 2 phosphate + 2 GDP + KLMA 30267 translocate 3  (cytoplasm)

12830. KLMA_30269 signal peptide recognition
   KLMA 30269 peptide => KLMA 30269 translocate 1  (cytoplasm)

12831. KLMA_30269 signal peptide recognition
   KLMA 30269 translocate 1 => KLMA 30269 translocate 2  (cytoplasm)

12832. Biding of KLMA_30269-SRPC-SRC to the translocator SEC61C SRCPC and SRC dissociation
   2 H2O + 2 GTP + KLMA 30269 translocate 2 => H+ + 2 phosphate + 2 GDP + KLMA 30269 translocate 3  (cytoplasm)

12833. Biding of KLMA_30269-SRPC-SRC to the translocator SEC61C alternative SRCPC and SRC dissociation
   2 H2O + 2 GTP + KLMA 30269 translocate 2 => H+ + 2 phosphate + 2 GDP + KLMA 30269 translocate 3  (cytoplasm)

12834. KLMA_30274 signal peptide recognition
   KLMA 30274 peptide => KLMA 30274 translocate 1  (cytoplasm)

12835. KLMA_30274 signal peptide recognition
   KLMA 30274 translocate 1 => KLMA 30274 translocate 2  (cytoplasm)

12836. Biding of KLMA_30274-SRPC-SRC to the translocator SEC61C SRCPC and SRC dissociation
   2 H2O + 2 GTP + KLMA 30274 translocate 2 => H+ + 2 phosphate + 2 GDP + KLMA 30274 translocate 3  (cytoplasm)

12837. Biding of KLMA_30274-SRPC-SRC to the translocator SEC61C alternative SRCPC and SRC dissociation
   2 H2O + 2 GTP + KLMA 30274 translocate 2 => H+ + 2 phosphate + 2 GDP + KLMA 30274 translocate 3  (cytoplasm)

12838. KLMA_30275 folding into c
   KLMA 30275 peptide => KLMA 30275 folding  (cytoplasm)

12839. KLMA_30275 Misfolding
   KLMA 30275 folding => KLMA 30275 misfolding  (cytoplasm)

12840. KLMA_30275 Misfolding
   KLMA 30275 misfolding => KLMA 30275 subunit  (cytoplasm)

12841. r_KLMA_30275_subunit_degradation
   508 ATP + 508 H2O + KLMA 30275 subunit => 508 H+ + 508 ADP + 508 phosphate + 29 L-glycine + 24 L-serine + 22 L-glutamate + 10 L-glutamine + 25 L-aspartate + 31 L-alanine + 17 L-asparagine + 13 L-arginine + 26 L-threonine + 8 L-cysteine + 3 L-tryptophan + 12 L-methionine + 36 L-leucine + 22 L-valine + 26 L-isoleucine + 27 L-lysine + 17 L-proline + 16 L-histidine + 13 L-phenylalanine + 15 L-tyrosine  (cytoplasm)

12842. KLMA_30276 signal peptide recognition
   KLMA 30276 peptide => KLMA 30276 translocate 1  (cytoplasm)

12843. KLMA_30276 signal peptide recognition
   KLMA 30276 translocate 1 => KLMA 30276 translocate 2  (cytoplasm)

12844. Biding of KLMA_30276-SRPC-SRC to the translocator SEC61C SRCPC and SRC dissociation
   2 H2O + 2 GTP + KLMA 30276 translocate 2 => H+ + 2 phosphate + 2 GDP + KLMA 30276 translocate 3  (cytoplasm)

12845. Biding of KLMA_30276-SRPC-SRC to the translocator SEC61C alternative SRCPC and SRC dissociation
   2 H2O + 2 GTP + KLMA 30276 translocate 2 => H+ + 2 phosphate + 2 GDP + KLMA 30276 translocate 3  (cytoplasm)

12846. KLMA_30281 signal peptide recognition
   KLMA 30281 peptide => KLMA 30281 translocate 1  (cytoplasm)

12847. KLMA_30281 signal peptide recognition
   KLMA 30281 translocate 1 => KLMA 30281 translocate 2  (cytoplasm)

12848. Biding of KLMA_30281-SRPC-SRC to the translocator SEC61C SRCPC and SRC dissociation
   2 H2O + 2 GTP + KLMA 30281 translocate 2 => H+ + 2 phosphate + 2 GDP + KLMA 30281 translocate 3  (cytoplasm)

12849. Biding of KLMA_30281-SRPC-SRC to the translocator SEC61C alternative SRCPC and SRC dissociation
   2 H2O + 2 GTP + KLMA 30281 translocate 2 => H+ + 2 phosphate + 2 GDP + KLMA 30281 translocate 3  (cytoplasm)

12850. KLMA_30282 folding into c
   KLMA 30282 peptide => KLMA 30282 folding  (cytoplasm)

12851. KLMA_30282 Misfolding
   KLMA 30282 folding => KLMA 30282 misfolding  (cytoplasm)

12852. KLMA_30282 Misfolding
   KLMA 30282 misfolding => KLMA 30282 subunit  (cytoplasm)

12853. r_KLMA_30282_subunit_degradation
   668 ATP + 668 H2O + KLMA 30282 subunit => 668 H+ + 668 ADP + 668 phosphate + 25 L-glycine + 53 L-serine + 42 L-glutamate + 16 L-glutamine + 30 L-aspartate + 24 L-alanine + 27 L-asparagine + 24 L-arginine + 32 L-threonine + 8 L-cysteine + 4 L-tryptophan + 17 L-methionine + 45 L-leucine + 30 L-valine + 26 L-isoleucine + 39 L-lysine + 23 L-proline + 13 L-histidine + 21 L-phenylalanine + 16 L-tyrosine  (cytoplasm)

12854. KLMA_30295 folding into c
   KLMA 30295 peptide => KLMA 30295 folding  (cytoplasm)

12855. KLMA_30295 Misfolding
   KLMA 30295 folding => KLMA 30295 misfolding  (cytoplasm)

12856. KLMA_30295 Misfolding
   KLMA 30295 misfolding => KLMA 30295 subunit  (cytoplasm)

12857. r_KLMA_30295_subunit_degradation
   638 ATP + 638 H2O + KLMA 30295 subunit => 638 H+ + 638 ADP + 638 phosphate + 21 L-glycine + 35 L-serine + 38 L-glutamate + 16 L-glutamine + 26 L-aspartate + 23 L-alanine + 33 L-asparagine + 19 L-arginine + 28 L-threonine + 7 L-cysteine + 4 L-tryptophan + 14 L-methionine + 53 L-leucine + 25 L-valine + 35 L-isoleucine + 39 L-lysine + 23 L-proline + 13 L-histidine + 25 L-phenylalanine + 15 L-tyrosine  (cytoplasm)

12858. KLMA_30302 signal peptide recognition
   KLMA 30302 peptide => KLMA 30302 translocate 1  (cytoplasm)

12859. KLMA_30302 signal peptide recognition
   KLMA 30302 translocate 1 => KLMA 30302 translocate 2  (cytoplasm)

12860. Biding of KLMA_30302-SRPC-SRC to the translocator SEC61C SRCPC and SRC dissociation
   2 H2O + 2 GTP + KLMA 30302 translocate 2 => H+ + 2 phosphate + 2 GDP + KLMA 30302 translocate 3  (cytoplasm)

12861. Biding of KLMA_30302-SRPC-SRC to the translocator SEC61C alternative SRCPC and SRC dissociation
   2 H2O + 2 GTP + KLMA 30302 translocate 2 => H+ + 2 phosphate + 2 GDP + KLMA 30302 translocate 3  (cytoplasm)

12862. KLMA_30305 signal peptide recognition
   KLMA 30305 peptide => KLMA 30305 translocate 1  (cytoplasm)

12863. KLMA_30305 signal peptide recognition
   KLMA 30305 translocate 1 => KLMA 30305 translocate 2  (cytoplasm)

12864. Biding of KLMA_30305-SRPC-SRC to the translocator SEC61C SRCPC and SRC dissociation
   2 H2O + 2 GTP + KLMA 30305 translocate 2 => H+ + 2 phosphate + 2 GDP + KLMA 30305 translocate 3  (cytoplasm)

12865. Biding of KLMA_30305-SRPC-SRC to the translocator SEC61C alternative SRCPC and SRC dissociation
   2 H2O + 2 GTP + KLMA 30305 translocate 2 => H+ + 2 phosphate + 2 GDP + KLMA 30305 translocate 3  (cytoplasm)

12866. KLMA_30310_Post_translation_PSTA_sec_RAC_complex
   KLMA 30310 peptide => KLMA 30310 translocate 1  (cytoplasm)

12867. KLMA_30310_Post_translation_PSTA_sec_Ssa1_Ydj1_Snl1_complex
   ATP + H2O + KLMA 30310 translocate 1 => H+ + ADP + phosphate + KLMA 30310 translocate 2  (cytoplasm)

12868. KLMA_30310_Post_translation_PSTA_sec_SEC61SEC63C_complex
   KLMA 30310 translocate 2 => KLMA 30310 translocate 3  (cytoplasm)

12869. KLMA_30314 folding into c
   KLMA 30314 peptide => KLMA 30314 folding  (cytoplasm)

12870. KLMA_30314 Misfolding
   KLMA 30314 folding => KLMA 30314 misfolding  (cytoplasm)

12871. KLMA_30314 Misfolding
   KLMA 30314 misfolding => KLMA 30314 subunit  (cytoplasm)

12872. r_KLMA_30314_subunit_degradation
   2479 ATP + 2479 H2O + KLMA 30314 subunit => 2479 H+ + 2479 ADP + 2479 phosphate + 66 L-glycine + 186 L-serine + 116 L-glutamate + 58 L-glutamine + 100 L-aspartate + 103 L-alanine + 102 L-asparagine + 84 L-arginine + 104 L-threonine + 25 L-cysteine + 15 L-tryptophan + 45 L-methionine + 224 L-leucine + 117 L-valine + 140 L-isoleucine + 138 L-lysine + 62 L-proline + 51 L-histidine + 103 L-phenylalanine + 69 L-tyrosine  (cytoplasm)

12873. KLMA_30327_Post_translation_PSTA_sec_RAC_complex
   KLMA 30327 peptide => KLMA 30327 translocate 1  (cytoplasm)

12874. KLMA_30327_Post_translation_PSTA_sec_Ssa1_Ydj1_Snl1_complex
   ATP + H2O + KLMA 30327 translocate 1 => H+ + ADP + phosphate + KLMA 30327 translocate 2  (cytoplasm)

12875. KLMA_30327_Post_translation_PSTA_sec_SEC61SEC63C_complex
   KLMA 30327 translocate 2 => KLMA 30327 translocate 3  (cytoplasm)

12876. KLMA_30341 folding into c
   KLMA 30341 peptide => KLMA 30341 folding  (cytoplasm)

12877. KLMA_30341 Misfolding
   KLMA 30341 folding => KLMA 30341 misfolding  (cytoplasm)

12878. KLMA_30341 Misfolding
   KLMA 30341 misfolding => KLMA 30341 subunit  (cytoplasm)

12879. r_KLMA_30341_subunit_degradation
   950 ATP + 950 H2O + KLMA 30341 subunit => 950 H+ + 950 ADP + 950 phosphate + 42 L-glycine + 46 L-serine + 52 L-glutamate + 18 L-glutamine + 32 L-aspartate + 44 L-alanine + 32 L-asparagine + 28 L-arginine + 46 L-threonine + 17 L-cysteine + 19 L-tryptophan + 16 L-methionine + 67 L-leucine + 47 L-valine + 40 L-isoleucine + 50 L-lysine + 36 L-proline + 20 L-histidine + 37 L-phenylalanine + 43 L-tyrosine  (cytoplasm)

12880. KLMA_30348_Post_translation_PSTA_sec_RAC_complex
   KLMA 30348 peptide => KLMA 30348 translocate 1  (cytoplasm)

12881. KLMA_30348_Post_translation_PSTA_sec_Ssa1_Ydj1_Snl1_complex
   ATP + H2O + KLMA 30348 translocate 1 => H+ + ADP + phosphate + KLMA 30348 translocate 2  (cytoplasm)

12882. KLMA_30348_Post_translation_PSTA_sec_SEC61SEC63C_complex
   KLMA 30348 translocate 2 => KLMA 30348 translocate 3  (cytoplasm)

12883. KLMA_30349 signal peptide recognition
   KLMA 30349 peptide => KLMA 30349 translocate 1  (cytoplasm)

12884. KLMA_30349 signal peptide recognition
   KLMA 30349 translocate 1 => KLMA 30349 translocate 2  (cytoplasm)

12885. Biding of KLMA_30349-SRPC-SRC to the translocator SEC61C SRCPC and SRC dissociation
   2 H2O + 2 GTP + KLMA 30349 translocate 2 => H+ + 2 phosphate + 2 GDP + KLMA 30349 translocate 3  (cytoplasm)

12886. Biding of KLMA_30349-SRPC-SRC to the translocator SEC61C alternative SRCPC and SRC dissociation
   2 H2O + 2 GTP + KLMA 30349 translocate 2 => H+ + 2 phosphate + 2 GDP + KLMA 30349 translocate 3  (cytoplasm)

12887. KLMA_30352_Post_translation_PSTA_sec_RAC_complex
   KLMA 30352 peptide => KLMA 30352 translocate 1  (cytoplasm)

12888. KLMA_30352_Post_translation_PSTA_sec_Ssa1_Ydj1_Snl1_complex
   ATP + H2O + KLMA 30352 translocate 1 => H+ + ADP + phosphate + KLMA 30352 translocate 2  (cytoplasm)

12889. KLMA_30352_Post_translation_PSTA_sec_SEC61SEC63C_complex
   KLMA 30352 translocate 2 => KLMA 30352 translocate 3  (cytoplasm)

12890. KLMA_30357 signal peptide recognition
   KLMA 30357 peptide => KLMA 30357 translocate 1  (cytoplasm)

12891. KLMA_30357 signal peptide recognition
   KLMA 30357 translocate 1 => KLMA 30357 translocate 2  (cytoplasm)

12892. Biding of KLMA_30357-SRPC-SRC to the translocator SEC61C SRCPC and SRC dissociation
   2 H2O + 2 GTP + KLMA 30357 translocate 2 => H+ + 2 phosphate + 2 GDP + KLMA 30357 translocate 3  (cytoplasm)

12893. Biding of KLMA_30357-SRPC-SRC to the translocator SEC61C alternative SRCPC and SRC dissociation
   2 H2O + 2 GTP + KLMA 30357 translocate 2 => H+ + 2 phosphate + 2 GDP + KLMA 30357 translocate 3  (cytoplasm)

12894. KLMA_30365 folding into c
   KLMA 30365 peptide => KLMA 30365 folding  (cytoplasm)

12895. KLMA_30365 Misfolding
   KLMA 30365 folding => KLMA 30365 misfolding  (cytoplasm)

12896. KLMA_30365 Misfolding
   KLMA 30365 misfolding => KLMA 30365 subunit  (cytoplasm)

12897. r_KLMA_30365_subunit_degradation
   445 ATP + 445 H2O + KLMA 30365 subunit => 445 H+ + 445 ADP + 445 phosphate + 26 L-glycine + 24 L-serine + 26 L-glutamate + 8 L-glutamine + 24 L-aspartate + 25 L-alanine + 13 L-asparagine + 14 L-arginine + 12 L-threonine + 2 L-cysteine + 2 L-tryptophan + 5 L-methionine + 31 L-leucine + 23 L-valine + 25 L-isoleucine + 30 L-lysine + 19 L-proline + 4 L-histidine + 17 L-phenylalanine + 14 L-tyrosine  (cytoplasm)

12898. KLMA_30370 folding into c
   KLMA 30370 peptide => KLMA 30370 folding  (cytoplasm)

12899. KLMA_30370 Misfolding
   KLMA 30370 folding => KLMA 30370 misfolding  (cytoplasm)

12900. KLMA_30370 Misfolding
   KLMA 30370 misfolding => KLMA 30370 subunit  (cytoplasm)

12901. r_KLMA_30370_subunit_degradation
   911 ATP + 911 H2O + KLMA 30370 subunit => 911 H+ + 911 ADP + 911 phosphate + 43 L-glycine + 31 L-serine + 46 L-glutamate + 20 L-glutamine + 52 L-aspartate + 50 L-alanine + 39 L-asparagine + 44 L-arginine + 33 L-threonine + 6 L-cysteine + 9 L-tryptophan + 22 L-methionine + 62 L-leucine + 49 L-valine + 39 L-isoleucine + 42 L-lysine + 31 L-proline + 19 L-histidine + 35 L-phenylalanine + 30 L-tyrosine  (cytoplasm)

12902. KLMA_30378 signal peptide recognition
   KLMA 30378 peptide => KLMA 30378 translocate 1  (cytoplasm)

12903. KLMA_30378 signal peptide recognition
   KLMA 30378 translocate 1 => KLMA 30378 translocate 2  (cytoplasm)

12904. Biding of KLMA_30378-SRPC-SRC to the translocator SEC61C SRCPC and SRC dissociation
   2 H2O + 2 GTP + KLMA 30378 translocate 2 => H+ + 2 phosphate + 2 GDP + KLMA 30378 translocate 3  (cytoplasm)

12905. Biding of KLMA_30378-SRPC-SRC to the translocator SEC61C alternative SRCPC and SRC dissociation
   2 H2O + 2 GTP + KLMA 30378 translocate 2 => H+ + 2 phosphate + 2 GDP + KLMA 30378 translocate 3  (cytoplasm)

12906. KLMA_30398 folding into c
   KLMA 30398 peptide => KLMA 30398 folding  (cytoplasm)

12907. KLMA_30398 Misfolding
   KLMA 30398 folding => KLMA 30398 misfolding  (cytoplasm)

12908. KLMA_30398 Misfolding
   KLMA 30398 misfolding => KLMA 30398 subunit  (cytoplasm)

12909. r_KLMA_30398_subunit_degradation
   322 ATP + 322 H2O + KLMA 30398 subunit => 322 H+ + 322 ADP + 322 phosphate + 14 L-glycine + 17 L-serine + 16 L-glutamate + 4 L-glutamine + 22 L-aspartate + 21 L-alanine + 8 L-asparagine + 9 L-arginine + 23 L-threonine + 3 L-cysteine + 5 L-tryptophan + 3 L-methionine + 24 L-leucine + 25 L-valine + 9 L-isoleucine + 17 L-lysine + 11 L-proline + 4 L-histidine + 6 L-phenylalanine + 8 L-tyrosine  (cytoplasm)

12910. KLMA_30403 folding into c
   KLMA 30403 peptide => KLMA 30403 folding  (cytoplasm)

12911. KLMA_30403 Misfolding
   KLMA 30403 folding => KLMA 30403 misfolding  (cytoplasm)

12912. KLMA_30403 Misfolding
   KLMA 30403 misfolding => KLMA 30403 subunit  (cytoplasm)

12913. r_KLMA_30403_subunit_degradation
   1121 ATP + 1121 H2O + KLMA 30403 subunit => 1121 H+ + 1121 ADP + 1121 phosphate + 42 L-glycine + 61 L-serine + 61 L-glutamate + 27 L-glutamine + 64 L-aspartate + 66 L-alanine + 41 L-asparagine + 28 L-arginine + 65 L-threonine + 5 L-cysteine + 21 L-tryptophan + 20 L-methionine + 78 L-leucine + 59 L-valine + 38 L-isoleucine + 70 L-lysine + 30 L-proline + 15 L-histidine + 44 L-phenylalanine + 29 L-tyrosine  (cytoplasm)

12914. KLMA_30405 folding into c
   KLMA 30405 peptide => KLMA 30405 folding  (cytoplasm)

12915. KLMA_30405 Misfolding
   KLMA 30405 folding => KLMA 30405 misfolding  (cytoplasm)

12916. KLMA_30405 Misfolding
   KLMA 30405 misfolding => KLMA 30405 subunit  (cytoplasm)

12917. r_KLMA_30405_subunit_degradation
   322 ATP + 322 H2O + KLMA 30405 subunit => 322 H+ + 322 ADP + 322 phosphate + 13 L-glycine + 19 L-serine + 16 L-glutamate + 6 L-glutamine + 20 L-aspartate + 13 L-alanine + 14 L-asparagine + 10 L-arginine + 9 L-threonine + 4 L-cysteine + 3 L-tryptophan + 8 L-methionine + 17 L-leucine + 17 L-valine + 22 L-isoleucine + 25 L-lysine + 7 L-proline + 5 L-histidine + 12 L-phenylalanine + 9 L-tyrosine  (cytoplasm)

12918. KLMA_30412 signal peptide recognition
   KLMA 30412 peptide => KLMA 30412 translocate 1  (cytoplasm)

12919. KLMA_30412 signal peptide recognition
   KLMA 30412 translocate 1 => KLMA 30412 translocate 2  (cytoplasm)

12920. Biding of KLMA_30412-SRPC-SRC to the translocator SEC61C SRCPC and SRC dissociation
   2 H2O + 2 GTP + KLMA 30412 translocate 2 => H+ + 2 phosphate + 2 GDP + KLMA 30412 translocate 3  (cytoplasm)

12921. Biding of KLMA_30412-SRPC-SRC to the translocator SEC61C alternative SRCPC and SRC dissociation
   2 H2O + 2 GTP + KLMA 30412 translocate 2 => H+ + 2 phosphate + 2 GDP + KLMA 30412 translocate 3  (cytoplasm)

12922. KLMA_30418_Post_translation_PSTA_sec_RAC_complex
   KLMA 30418 peptide => KLMA 30418 translocate 1  (cytoplasm)

12923. KLMA_30418_Post_translation_PSTA_sec_Ssa1_Ydj1_Snl1_complex
   ATP + H2O + KLMA 30418 translocate 1 => H+ + ADP + phosphate + KLMA 30418 translocate 2  (cytoplasm)

12924. KLMA_30418_Post_translation_PSTA_sec_SEC61SEC63C_complex
   KLMA 30418 translocate 2 => KLMA 30418 translocate 3  (cytoplasm)

12925. KLMA_30421_Post_translation_PSTA_sec_RAC_complex
   KLMA 30421 peptide => KLMA 30421 translocate 1  (cytoplasm)

12926. KLMA_30421_Post_translation_PSTA_sec_Ssa1_Ydj1_Snl1_complex
   ATP + H2O + KLMA 30421 translocate 1 => H+ + ADP + phosphate + KLMA 30421 translocate 2  (cytoplasm)

12927. KLMA_30421_Post_translation_PSTA_sec_SEC61SEC63C_complex
   KLMA 30421 translocate 2 => KLMA 30421 translocate 3  (cytoplasm)

12928. KLMA_30426_Post_translation_PSTA_sec_RAC_complex
   KLMA 30426 peptide => KLMA 30426 translocate 1  (cytoplasm)

12929. KLMA_30426_Post_translation_PSTA_sec_Ssa1_Ydj1_Snl1_complex
   ATP + H2O + KLMA 30426 translocate 1 => H+ + ADP + phosphate + KLMA 30426 translocate 2  (cytoplasm)

12930. KLMA_30426_Post_translation_PSTA_sec_SEC61SEC63C_complex
   KLMA 30426 translocate 2 => KLMA 30426 translocate 3  (cytoplasm)

12931. KLMA_30430 signal peptide recognition
   KLMA 30430 peptide => KLMA 30430 translocate 1  (cytoplasm)

12932. KLMA_30430 signal peptide recognition
   KLMA 30430 translocate 1 => KLMA 30430 translocate 2  (cytoplasm)

12933. Biding of KLMA_30430-SRPC-SRC to the translocator SEC61C SRCPC and SRC dissociation
   2 H2O + 2 GTP + KLMA 30430 translocate 2 => H+ + 2 phosphate + 2 GDP + KLMA 30430 translocate 3  (cytoplasm)

12934. Biding of KLMA_30430-SRPC-SRC to the translocator SEC61C alternative SRCPC and SRC dissociation
   2 H2O + 2 GTP + KLMA 30430 translocate 2 => H+ + 2 phosphate + 2 GDP + KLMA 30430 translocate 3  (cytoplasm)

12935. KLMA_30435 folding into c
   KLMA 30435 peptide => KLMA 30435 folding  (cytoplasm)

12936. KLMA_30435 Misfolding
   KLMA 30435 folding => KLMA 30435 misfolding  (cytoplasm)

12937. KLMA_30435 Misfolding
   KLMA 30435 misfolding => KLMA 30435 subunit  (cytoplasm)

12938. r_KLMA_30435_subunit_degradation
   552 ATP + 552 H2O + KLMA 30435 subunit => 552 H+ + 552 ADP + 552 phosphate + 33 L-glycine + 35 L-serine + 23 L-glutamate + 15 L-glutamine + 32 L-aspartate + 30 L-alanine + 19 L-asparagine + 18 L-arginine + 22 L-threonine + 4 L-cysteine + 3 L-tryptophan + 9 L-methionine + 47 L-leucine + 34 L-valine + 33 L-isoleucine + 27 L-lysine + 15 L-proline + 10 L-histidine + 8 L-phenylalanine + 9 L-tyrosine  (cytoplasm)

12939. KLMA_30449 folding into c
   KLMA 30449 peptide => KLMA 30449 folding  (cytoplasm)

12940. KLMA_30449 Misfolding
   KLMA 30449 folding => KLMA 30449 misfolding  (cytoplasm)

12941. KLMA_30449 Misfolding
   KLMA 30449 misfolding => KLMA 30449 subunit  (cytoplasm)

12942. r_KLMA_30449_subunit_degradation
   388 ATP + 388 H2O + KLMA 30449 subunit => 388 H+ + 388 ADP + 388 phosphate + 19 L-glycine + 24 L-serine + 20 L-glutamate + 9 L-glutamine + 22 L-aspartate + 13 L-alanine + 14 L-asparagine + 12 L-arginine + 21 L-threonine + 2 L-cysteine + 4 L-tryptophan + 7 L-methionine + 32 L-leucine + 19 L-valine + 14 L-isoleucine + 23 L-lysine + 18 L-proline + 4 L-histidine + 13 L-phenylalanine + 10 L-tyrosine  (cytoplasm)

12943. KLMA_30450 folding into c
   KLMA 30450 peptide => KLMA 30450 folding  (cytoplasm)

12944. KLMA_30450 Misfolding
   KLMA 30450 folding => KLMA 30450 misfolding  (cytoplasm)

12945. KLMA_30450 Misfolding
   KLMA 30450 misfolding => KLMA 30450 subunit  (cytoplasm)

12946. r_KLMA_30450_subunit_degradation
   484 ATP + 484 H2O + KLMA 30450 subunit => 484 H+ + 484 ADP + 484 phosphate + 11 L-glycine + 29 L-serine + 38 L-glutamate + 15 L-glutamine + 17 L-aspartate + 19 L-alanine + 18 L-asparagine + 19 L-arginine + 10 L-threonine + 14 L-cysteine + 9 L-tryptophan + 11 L-methionine + 32 L-leucine + 24 L-valine + 25 L-isoleucine + 31 L-lysine + 7 L-proline + 10 L-histidine + 18 L-phenylalanine + 17 L-tyrosine  (cytoplasm)

12947. KLMA_30456 signal peptide recognition
   KLMA 30456 peptide => KLMA 30456 translocate 1  (cytoplasm)

12948. KLMA_30456 signal peptide recognition
   KLMA 30456 translocate 1 => KLMA 30456 translocate 2  (cytoplasm)

12949. Biding of KLMA_30456-SRPC-SRC to the translocator SEC61C SRCPC and SRC dissociation
   2 H2O + 2 GTP + KLMA 30456 translocate 2 => H+ + 2 phosphate + 2 GDP + KLMA 30456 translocate 3  (cytoplasm)

12950. Biding of KLMA_30456-SRPC-SRC to the translocator SEC61C alternative SRCPC and SRC dissociation
   2 H2O + 2 GTP + KLMA 30456 translocate 2 => H+ + 2 phosphate + 2 GDP + KLMA 30456 translocate 3  (cytoplasm)

12951. KLMA_30461_Post_translation_PSTA_sec_RAC_complex
   KLMA 30461 peptide => KLMA 30461 translocate 1  (cytoplasm)

12952. KLMA_30461_Post_translation_PSTA_sec_Ssa1_Ydj1_Snl1_complex
   ATP + H2O + KLMA 30461 translocate 1 => H+ + ADP + phosphate + KLMA 30461 translocate 2  (cytoplasm)

12953. KLMA_30461_Post_translation_PSTA_sec_SEC61SEC63C_complex
   KLMA 30461 translocate 2 => KLMA 30461 translocate 3  (cytoplasm)

12954. KLMA_30468_Post_translation_PSTA_sec_RAC_complex
   KLMA 30468 peptide => KLMA 30468 translocate 1  (cytoplasm)

12955. KLMA_30468_Post_translation_PSTA_sec_Ssa1_Ydj1_Snl1_complex
   ATP + H2O + KLMA 30468 translocate 1 => H+ + ADP + phosphate + KLMA 30468 translocate 2  (cytoplasm)

12956. KLMA_30468_Post_translation_PSTA_sec_SEC61SEC63C_complex
   KLMA 30468 translocate 2 => KLMA 30468 translocate 3  (cytoplasm)

12957. KLMA_30477 folding into c
   KLMA 30477 peptide => KLMA 30477 folding  (cytoplasm)

12958. KLMA_30477 Misfolding
   KLMA 30477 folding => KLMA 30477 misfolding  (cytoplasm)

12959. KLMA_30477 Misfolding
   KLMA 30477 misfolding => KLMA 30477 subunit  (cytoplasm)

12960. r_KLMA_30477_subunit_degradation
   611 ATP + 611 H2O + KLMA 30477 subunit => 611 H+ + 611 ADP + 611 phosphate + 31 L-glycine + 39 L-serine + 26 L-glutamate + 22 L-glutamine + 20 L-aspartate + 42 L-alanine + 35 L-asparagine + 10 L-arginine + 28 L-threonine + 4 L-cysteine + 3 L-tryptophan + 9 L-methionine + 46 L-leucine + 35 L-valine + 39 L-isoleucine + 28 L-lysine + 17 L-proline + 10 L-histidine + 15 L-phenylalanine + 12 L-tyrosine  (cytoplasm)

12961. KLMA_30480_Post_translation_PSTA_sec_RAC_complex
   KLMA 30480 peptide => KLMA 30480 translocate 1  (cytoplasm)

12962. KLMA_30480_Post_translation_PSTA_sec_Ssa1_Ydj1_Snl1_complex
   ATP + H2O + KLMA 30480 translocate 1 => H+ + ADP + phosphate + KLMA 30480 translocate 2  (cytoplasm)

12963. KLMA_30480_Post_translation_PSTA_sec_SEC61SEC63C_complex
   KLMA 30480 translocate 2 => KLMA 30480 translocate 3  (cytoplasm)

12964. KLMA_30485_Post_translation_PSTB_sec_Sgt2_Get4_Get5_complex
   KLMA 30485 peptide => KLMA 30485 translocate 1  (cytoplasm)

12965. KLMA_30485_Post_translation_PSTB_sec_Get3_complex
   ATP + H2O + KLMA 30485 translocate 1 => H+ + ADP + phosphate + KLMA 30485 translocate 2  (cytoplasm)

12966. KLMA_30491 folding into c
   KLMA 30491 peptide => KLMA 30491 folding  (cytoplasm)

12967. KLMA_30491 Misfolding
   KLMA 30491 folding => KLMA 30491 misfolding  (cytoplasm)

12968. KLMA_30491 Misfolding
   KLMA 30491 misfolding => KLMA 30491 subunit  (cytoplasm)

12969. r_KLMA_30491_subunit_degradation
   663 ATP + 663 H2O + KLMA 30491 subunit => 663 H+ + 663 ADP + 663 phosphate + 26 L-glycine + 41 L-serine + 33 L-glutamate + 14 L-glutamine + 39 L-aspartate + 39 L-alanine + 26 L-asparagine + 15 L-arginine + 28 L-threonine + L-cysteine + 4 L-tryptophan + 7 L-methionine + 42 L-leucine + 38 L-valine + 36 L-isoleucine + 48 L-lysine + 17 L-proline + 9 L-histidine + 27 L-phenylalanine + 21 L-tyrosine  (cytoplasm)

12970. KLMA_30497_Post_translation_PSTA_sec_RAC_complex
   KLMA 30497 peptide => KLMA 30497 translocate 1  (cytoplasm)

12971. KLMA_30497_Post_translation_PSTA_sec_Ssa1_Ydj1_Snl1_complex
   ATP + H2O + KLMA 30497 translocate 1 => H+ + ADP + phosphate + KLMA 30497 translocate 2  (cytoplasm)

12972. KLMA_30497_Post_translation_PSTA_sec_SEC61SEC63C_complex
   KLMA 30497 translocate 2 => KLMA 30497 translocate 3  (cytoplasm)

12973. KLMA_30504 folding into c
   KLMA 30504 peptide => KLMA 30504 folding  (cytoplasm)

12974. KLMA_30504 Misfolding
   KLMA 30504 folding => KLMA 30504 misfolding  (cytoplasm)

12975. KLMA_30504 Misfolding
   KLMA 30504 misfolding => KLMA 30504 subunit  (cytoplasm)